De Novo Triacylglycerol Biosynthesis TG(i-20:0/a-13:0/a-15:0) (SMP0111155, PW112198)

Organism: Bos taurus
Category: Metabolic
Propagated by homology from PW041132

Summary:
A triglyceride (TG, triacylglycerol, TAG, or triacylglyceride) is an ester derived from glycerol and three fatty acids. Triglycerides are the main constituents of body fat in humans and other animals, as well as vegetable fat. They are also present in the blood to enable the bidirectional transference of adipose fat and blood glucose from the liver, and are a major component of human skin oils (Wikipedia). De novo biosynthesis of triglycerides is also known as the phosphatidic acid pathway, and it is mainly associated with the liver and adipose tissue. All membrane-localized enzymes are coloured dark green in the image. First, dihydroxyacetone phosphate (or glycerone phosphate) from glycolysis is used by the cytosolic enzyme glycerol-3-phosphate dehydrogenase [NAD(+)] to synthesize sn-glycerol 3-phosphate. Second, the mitochondrial outer membrane enzyme glycerol-3-phosphate acyltransferase esterifies an acyl-group to the sn-1 position of sn-glycerol 3-phosphate to form 1-acyl-sn-glycerol 3-phosphate (lysophosphatidic acid or LPA). The next three steps are localized to the endoplasmic reticulum membrane. The enzyme 1-acyl-sn-glycerol-3-phosphate acyltransferase converts LPA into phosphatidic acid (1,2-diacyl-sn-glycerol 3-phosphate) by esterifying an acyl-group to the sn-2 position of the glycerol backbone. Next, magnesium-dependent phosphatidate phosphatase catalyzes the conversion of phosphatidic acid into diacylglycerol. Last, the enzyme diacylglycerol O-acyltransferase synthesizes triacylglycerol from diacylglycerol and a fatty acyl-CoA.

Steps:
1. NADH + Dihydroxyacetone phosphate + Hydrogen Ion => NAD + Glycerol 3-phosphate; catalysed by Glycerol-3-phosphate dehydrogenase [NAD(+)], cytoplasmic (GPD1)
2. Isoeicosanoyl-CoA + Glycerol 3-phosphate => Coenzyme A + LPA(i-20:0/0:0); catalysed by Dihydroxyacetone phosphate acyltransferase (GNPAT)
3. Transport: LPA(i-20:0/0:0) [Mitochondrial Outer Membrane] => LPA(i-20:0/0:0) [Endoplasmic Reticulum Membrane]
4. Anteisotridecanoyl-CoA + LPA(i-20:0/0:0) => Coenzyme A + PA(i-20:0/a-13:0); catalysed by 1-acyl-sn-glycerol-3-phosphate acyltransferase alpha (AGPAT1)
5. Water + PA(i-20:0/a-13:0) => DG(i-20:0/a-13:0/0:0) + Phosphate; catalysed by Lipin 1 (LPIN1)
6. Anteisopentadecanoyl-CoA + DG(i-20:0/a-13:0/0:0) => Coenzyme A + TG(i-20:0/a-13:0/a-15:0); catalysed by Diacylglycerol O-acyltransferase 1 (DGAT1)

Linked pathways:
Glycolysis via Dihydroxyacetone phosphate

Proteins:
Glycerol-3-phosphate dehydrogenase [NAD(+)], cytoplasmic (GPD1, Q5EA88); Dihydroxyacetone phosphate acyltransferase (GNPAT, A4IF87); Lipin 1 (LPIN1, E1BPE8); Diacylglycerol O-acyltransferase 1 (DGAT1, Q8MK44); 1-acyl-sn-glycerol-3-phosphate acyltransferase alpha (AGPAT1, Q95JH2)

Metabolites:
Anteisopentadecanoyl-CoA; Anteisotridecanoyl-CoA; Coenzyme A; DG(i-20:0/a-13:0/0:0); Dihydroxyacetone phosphate; Glycerol 3-phosphate; Hydrogen Ion; Isoeicosanoyl-CoA; LPA(i-20:0/0:0); NAD; NADH; PA(i-20:0/a-13:0); Phosphate; TG(i-20:0/a-13:0/a-15:0); Water

References:
PMID 8944226